A KEGG organism pathway
Organism: Borreliella afzelii HLJ01 (Prokaryotes > Bacteria > Spirochaetota > Borreliella)
The steps and any description are KEGG's general ones. This genome's genes are matched to them by orthology.

## Genes
atpA (BafHLJ01_0097): V-type ATP synthase subunit A [K02117; EC 7.1.2.2, 7.2.2.1]
atpB (BafHLJ01_0096): V-type ATP synthase subunit B [K02118]
atpD (BafHLJ01_0095): V-type ATP synthase subunit D [K02120]
BafHLJ01_0099: V-type ATP synthase subunit E [K02121]
BafHLJ01_0094: V-type ATP synthase subunit I [K02123]
BafHLJ01_0093: V-type ATP synthase subunit K [K02124]

The pathway described above: Oxidative phosphorylation - Borreliella afzelii HLJ01
KEGG pathway bafh00190
Class: Metabolism > Energy metabolism
